Path2Models BMID000000140734: Taurine and hypotaurine metabolism
Organism: Sinorhizobium meliloti (strain AK83)
6 reactions and 22 genes.
The model assigns no subsystems; reactions are grouped by the KEGG pathway of their KEGG reaction, so a group may be only a fragment of its pathway. Arrows are two-way because the pipeline did not curate directions.

- H2O + L-alanine zwitterion + NAD(+) ⇌ H(+) + NADH(2-) + NH4(+) + pyruvate in the intracellular. L-Alanine:NAD+ oxidoreductase (deaminating) (EC 1.4.1.1), encoded by Sinme_1525 or Sinme_6009 or MetaCyc_GJDT_1550_MONOMER.
- H2O + NAD(+) + L-glutamate ⇌ H(+) + NADH(2-) + NH4(+) + 2-oxoglutarate in the intracellular. L-glutamate:NAD+ oxidoreductase (deaminating) (EC 1.4.1.2, 1.4.1.3, 1.4.1.4), encoded by Sinme_3311 or Sinme_5372 or Sinme_6487 or Sinme_2370 or Sinme_2495 or Sinme_2865 or Sinme_2866 or Sinme_3283 or Sinme_5759 or Sinme_6917 or MetaCyc_GJDT_3366_MONOMER.
- CoA + acetyl phosphate(2-) ⇌ acetyl-CoA(4-) + phosphate in the intracellular. acetyl-CoA:phosphate acetyltransferase (EC 2.3.1.8), encoded by Sinme_4739 or MetaCyc_GJDT_1776_MONOMER or MetaCyc_GJDT_4805_MONOMER.
- acetyl phosphate(2-) + HSO(3)(-) ⇌ sulfoacetaldehyde + phosphate in the intracellular. acetyl-phosphate:sulfite S-acetyltransferase (acyl-phosphate hydrolysing, 2-oxoethyl-forming) (EC 2.3.3.15), encoded by Sinme_4741 or MetaCyc_GJDT_4807_MONOMER.
- taurine + (5-L-Glutamyl)-peptide ⇌ a peptide + 5-Glutamyl-taurine in the intracellular. (5-L-glutamyl)-peptide:taurine 5-glutamyltransferase (EC 2.3.2.2), encoded by Sinme_4244.
- acetyl phosphate(2-) + ADP ⇌ acetate + ATP in the intracellular. ATP:acetate phosphotransferase (EC 2.7.2.1, 2.7.2.15), encoded by Sinme_4854 or MetaCyc_GJDT_4920_MONOMER.

Genes: Sinme_1525, Sinme_6009, MetaCyc_GJDT_1550_MONOMER, Sinme_3311, Sinme_5372, Sinme_6487, Sinme_2370, Sinme_2495, Sinme_2865, Sinme_2866, Sinme_3283, Sinme_5759, Sinme_6917, MetaCyc_GJDT_3366_MONOMER, Sinme_4739, MetaCyc_GJDT_1776_MONOMER, MetaCyc_GJDT_4805_MONOMER, Sinme_4741, MetaCyc_GJDT_4807_MONOMER, Sinme_4244, Sinme_4854, MetaCyc_GJDT_4920_MONOMER